One subsystem of universal_model_io (krotlkpt/D_glgC_FBA), a genome-scale metabolic model of an organism or community that the file does not name: 3 reactions.
The model file names no subsystems; reactions are grouped by the subsystem or pathway that their identifiers have in BiGG, VMH, KEGG or MetaCyc, so a group may be only a fragment of its pathway.

1. 4-hydroxythreonine-4-phosphate dehydrogenase
   NAD+ + O-Phospho-4-hydroxy-L-threonine → 2-Amino-3-phosphonopropanoate + H+ + NADH  (cytosol)

2. 2-Amino-3-oxo-4-phosphonooxybutyrate decarboxylation (spontaneous)
   2-Amino-3-phosphonopropanoate + H+ → 3-Amino-2-oxopropyl phosphate + CO2  (cytosol)

3. Pyridoxine 5'-phosphate synthase
   3-Amino-2-oxopropyl phosphate + 1-deoxy-D-xylulose 5-phosphate → 2 H2O + H+ + Pyridoxine 5'-phosphate + Phosphate  (cytosol)

Subsystem: Cofactor biosynthesis: Vitamin B6